Path2Models BMID000000142432: D-Alanine metabolism
Organism: Mycobacterium intracellulare (strain ATCC 13950 / DSM 43223 / JCM 6384 / NCTC 13025 / 3600)
2 reactions and 2 genes.
The model assigns no subsystems; reactions are grouped by the KEGG pathway of their KEGG reaction, so a group may be only a fragment of its pathway. Arrows are two-way because the pipeline did not curate directions.

reaction | equation | compartment | EC | gene rule | PMID
MNXR614_i: D-alanine:D-alanine ligase (ADP-forming) | H(+) + D-alanyl-D-alanine + ADP + phosphate <=> 2 D-alanine zwitterion + ATP | intracellular | 6.3.2.4 | OCU_RS42720 [OCU_36540] | -
MNXR626_i: alanine racemase | D-alanine zwitterion <=> L-alanine zwitterion | intracellular | 5.1.1.1 | alr [OCU_42370] | -

Genes: OCU_RS42720, alr